One subsystem of Path2Models BMID000000142692, a genome-scale metabolic model of Borrelia afzelii HLJ01: 5 reactions and 2 genes.
The model assigns no subsystems; reactions are grouped by the KEGG pathway of their KEGG reaction, so a group may be only a fragment of its pathway. Arrows are two-way because the pipeline did not curate directions.

- H(+) + D-tagatose 1,6-bisphosphate + ADP <-> ATP + D-tagatofuranose 6-phosphate(2-) in the intracellular. ATP:D-tagatose-6-phosphate 1-phosphotransferase (EC 2.7.1.11, 2.7.1.144, 2.7.1.145, 2.7.1.56), encoded by BafHLJ01_0798.
- 2 H(+) + D-tagatose 1,6-bisphosphate + CDP <-> CTP(3-) + D-tagatofuranose 6-phosphate(2-) in the intracellular. CTP:D-Tagatose 6-phosphate 1-phosphotransferase (EC 2.7.1.11), encoded by BafHLJ01_0798.
- 2 H(+) + D-tagatose 1,6-bisphosphate + UDP <-> UTP (3-) + D-tagatofuranose 6-phosphate(2-) in the intracellular. UTP:D-Tagatose 6-phosphate 1-phosphotransferase (EC 2.7.1.11), encoded by BafHLJ01_0798.
- 2 H(+) + D-tagatose 1,6-bisphosphate + IDP <-> ITP(3-) + D-tagatofuranose 6-phosphate(2-) in the intracellular. ITP:D-Tagatose 6-phosphate 1-phosphotransferase (EC 2.7.1.11), encoded by BafHLJ01_0798.
- H(+) + diphosphate(3-) + UDP-D-glucose(2-) <-> H(+) + UTP (3-) + alpha-D-glucose 1-phosphate(2-) in the intracellular. UTP:alpha-D-glucose-1-phosphate uridylyltransferase (EC 2.7.7.9), encoded by BafHLJ01_0220.

Genes: BafHLJ01_0798, BafHLJ01_0220

Subsystem: Galactose metabolism